A KEGG organism pathway
Organism: Filimonas lacunae (Prokaryotes > Bacteria > Bacteroidota > Filimonas)
Projected from a reference pathway through KEGG orthologs, so not all of it need apply to this organism.

## Reaction sequence 1
Step 1: Nitrate => Nitrite. Nitrite + H2O + 2 Oxidized ferredoxin <=> Nitrate + 2 Reduced ferredoxin (R00791, EC 1.7.7.2). Catalysed by ferredoxin-nitrate reductase: FLA_2565.
Step 2: Nitrite => Ammonia. Ammonia + 3 NAD+ + 2 H2O <=> Nitrite + 3 NADH + 3 H+ (R00787, EC 1.7.1.15). Catalysed by nitrite reductase (NADH) large subunit: FLA_3634; nitrite reductase (NADH) small subunit: FLA_3633.

This pathway is Nitrogen cycle - Filimonas lacunae.
KEGG pathway fln01310
Class: Pathway map

This map is essentially the same as map00910 Nitrogen metabolism, but an emphasis here is how chemical compounds are transformed as a biogeochemical cycle and how different microorganisms are involved in specific transformation processes represented by KEGG module M numbers. They include: nitrogen fixation of converting atmospheric nitrogen to ammonia by diazotrophs, such as Rhizobium and Klebsiella, nitrification or oxidation of ammonia to nitrite and nitrate by denitrifying bacteria, such as Nitrosospira, denitrification or reduction of nitrate ultimately to molecular nitrogen by denitrifying bacteria, such as Pseudomonas, dissimilatory nitrate reduction from nitrate to ammonia by many bacteria including Enterobacteria, and annamox or anaerobic ammonium oxidation for conversion of nitrite and ammonium ion directly to molecular nitrogen by certain Planctomycetota. In the nitrogen cycle, eukaryotes are involved only in the energy-consuming assimilatory nitrate reduction. More details of organism groups responsible for each transformation step can be viewed from Taxonomy mapping.
